One subsystem of Lactobacillus rhamnosus strain 943_LRHA (Tjmoutinho/Lactobacillus), a genome-scale metabolic model of Lacticaseibacillus rhamnosus: 7 reactions and 5 genes.
The model file names no subsystems; reactions are grouped by the subsystem or pathway that their identifiers have in BiGG, VMH, KEGG or MetaCyc, so a group may be only a fragment of its pathway.

- ATP + L-Lysine + UDP-N-acetylmuramoyl-L-alanyl-D-glutamate <-> ADP + Phosphate + H+ + UDP-N-acetylmuramoyl-L-alanyl-D-glutamyl-L-lysine in the cytosol. UDP-N-acetylmuramoyl-L-alanyl-D-glutamate:L-lysine gamma-ligase (ADP-forming) (EC 6.3.2.7), encoded by 47715__SBML_DOTvSBML_DOT__peg_._1618.
- H2O + Bactoprenyl diphosphate -> Phosphate + 2 H+ + Undecaprenylphosphate in the cytosol. Undecaprenyl-diphosphate phosphohydrolase (EC 3.6.1.27), encoded by 47715__SBML_DOTvSBML_DOT__peg_._3098.
- Undecaprenylphosphate + UDPMurAc(oyl-L-Ala-D-gamma-Glu-L-Lys-D-Ala-D-Ala) <-> UMP + MurAc(oyl-L-Ala-D-gamma-Glu-L-Lys-D-Ala-D-Ala)-diphospho- undecaprenol in the cytosol. UDPMurAc(oyl-L-Ala-D-gamma-Glu-L-Lys-D-Ala-D-Ala):undecaprenyl-phosphate phospho-N-acetylmuramoyl-pentapeptide-transferase (EC 2.7.8.13), encoded by 47715__SBML_DOTvSBML_DOT__peg_._677.
- Undecaprenylphosphate + UDP-N-acetylmuramoyl-L-alanyl-D-glutamyl-6-carboxy-L-lysyl-D-alanyl- D-alanine <-> UMP + Undecaprenyl-diphospho-N-acetylmuramoyl-L-alanyl-D-glutamyl-meso-2-6-diaminopimeloyl-D-alanyl-D-alanine in the cytosol. UDP-N-acetylmuramoyl-L-alanyl-gamma-D-glutamyl-meso-2,6-diaminopimeloyl-D-alanyl-D-alanine:undecaprenyl-phosphate phospho-N-acetylmuramoyl-pentapeptide-transferase (EC 2.7.8.13), encoded by 47715__SBML_DOTvSBML_DOT__peg_._677.
- UDP-N-acetylglucosamine + Undecaprenyl-diphospho-N-acetylmuramoyl-L-alanyl-D-glutamyl-meso-2-6-diaminopimeloyl-D-alanyl-D-alanine <-> UDP + Undecaprenyl-diphospho-N-acetylmuramoyl--N-acetylglucosamine-L-ala-D-glu-meso-2-6-diaminopimeloyl-D-ala-D-ala in the cytosol. UDP-N-acetyl-D-glucosamine:undecaprenyl-diphospho-N-acetylmuramoyl-L-alanyl-gamma-D-glutamyl-meso-2,6-diaminopimeloyl-D-alanyl-D-alanine 4-beta-N-acetylglucosaminlytransferase (EC 2.4.1.227), encoded by 47715__SBML_DOTvSBML_DOT__peg_._679.
- UDP-N-acetylglucosamine + MurAc(oyl-L-Ala-D-gamma-Glu-L-Lys-D-Ala-D-Ala)-diphospho- undecaprenol <-> UDP + Undecaprenyl-diphospho-N-acetylmuramoyl-(N-acetylglucosamine)-L-alanyl-gamma-D-glutamyl-L-lysyl-D-alanyl-D-alanine in the cytosol. UDP-N-acetyl-D-glucosamine:N-acetyl-alpha-D-muramyl(oyl-L-Ala-gamma-D-Glu-L-Lys-D-Ala-D-Ala)-diphosphoundecaprenol 4-beta-N-acetylglucosaminlytransferase (EC 2.4.1.227), encoded by 47715__SBML_DOTvSBML_DOT__peg_._679.
- ATP + NH3 + Undecaprenyl-diphospho-N-acetylmuramoyl-(N-acetylglucosamine)-L-alanyl-gamma-D-glutamyl-L-lysyl-D-alanyl-D-alanine -> ADP + Phosphate + H+ + Undecaprenyl-diphospho-N-acetylmuramoyl-(N-acetylglucosamine)-L-alanyl-D-isoglutaminyl-L-lysyl-D-alanyl-D-alanine in the cytosol. Undecaprenyl-diphospho-N-acetylmuramoyl-(N-acetylglucosamine)-L-alanyl-gamma-D-glutamyl-L-lysyl-D-alanyl-D-alanine:ammonia ligase (ADP-forming) (EC 6.3.5.-), encoded by 47715__SBML_DOTvSBML_DOT__peg_._700.

Subsystem: Peptidoglycan biosynthesis